Amino sugar and nucleotide sugar metabolism in Neisseria elongata
Subsystem of 495.31 (emmamglass/PATHGENN), a genome-scale metabolic model of Neisseria elongata. It holds 12 reactions and 14 genes.
The model file names no subsystems; reactions are grouped by the subsystem or pathway that their identifiers have in BiGG, VMH, KEGG or MetaCyc, so a group may be only a fragment of its pathway.
Gene identifiers with a prefix, such as nel:NELON_01480, appear to be sequence matches in KEGG and can belong to other species.

reaction | equation | compartment | EC | gene rule | PMID
chitobiose N-acetylglucosaminohydrolase | Chitobiose + H2O <-> 2 N-Acetyl-beta-D-glucosamine | cytosol | 3.2.1.52 | nel:NELON_01480 or fls:GLV81_17580 or koa:H3L93_07785 | -
Phosphoglucosamine Mutase | D-Glucosamine phosphate <-> D-Glucosamine1-phosphate | cytosol | 5.4.2.10 | nel:NELON_04185 | -
Glucosamine-1-Phosphate N-Acetyltransferase | Acetyl-CoA + D-Glucosamine1-phosphate -> CoA + H+ + N-Acetyl-D-glucosamine1-phosphate | cytosol | 2.3.1.157 | nel:NELON_02390 | -
Udp-N-Acetylglucosamine Diphosphorylase | N-Acetyl-D-glucosamine1-phosphate + UTP <-> PPi + UDP-N-acetylglucosamine | cytosol | 2.7.7.23 | nel:NELON_02390 | -
Phosphoenolpyruvate:Udp-N-Acetyl-D-Glucosamine 1-Carboxyvinyl-Transferase | UDP-N-acetylglucosamine + Phosphoenolpyruvate -> UDP-N-acetylglucosamine enolpyruvate + Phosphate | cytosol | 2.5.1.7 | nca:Noca_2672 or nel:NELON_10870 or mpli:E1742_16830 | -
UDP-N-acetylmuramate:NADP+ oxidoreductase | NADP + UDP-MurNAc <-> NADPH + H+ + UDP-N-acetylglucosamine enolpyruvate | cytosol | 1.1.1.158, 1.3.1.98 | nel:NELON_05955 | -
UDP-N-acetylmuramate:NADP+ oxidoreductase | UDP-MurNAc + NAD <-> NADH + H+ + UDP-N-acetylglucosamine enolpyruvate | cytosol | 1.1.1.158, 1.3.1.98 | nel:NELON_05955 | -
Udp-N-Acetylglucosamine Hydro-Lyase (Inverting; Udp-2-Acetamido-2,6-Dideoxy-Beta-L-Arabino-Hexos-4-Ulose-Forming) | UDP-N-acetylglucosamine -> UDP-2-acetamido-2,6-dideoxy-beta-L-arabino-4-hexulose + H2O | cytosol | 4.2.1.115 | halp:DOS48_05285 | -
UDP-N-acetyl-D-glucosamine:NAD+ 6-oxidoreductase | H2O + 2 NAD + UDP-N-acetylglucosamine <-> UDP-N-acetyl-D-glucosaminouronate + 2 NADH + 3 H+ | cytosol | 1.1.1.136 | nel:NELON_10580 | -
UDP-2,4-bis(acetamido)-2,4,6-trideoxy-beta-L-altropyranose hydrolase | UDP-2,4-bis(acetamido)-2,4,6-trideoxy-beta-L-altropyranose + H2O <-> 2,4-Bis(acetamido)-2,4,6-trideoxy-beta-L-altropyranose + UDP | cytosol | 3.6.1.57 | tmar:MARIT_2741 | -
CDP-4-dehydro-3,6-dideoxy-D-glucose:NAD+ 3-oxydoreductase | CDP-4-dehydro-3,6-dideoxy-D-glucose + H2O + NAD <-> CDP-4-dehydro-6-deoxy-D-glucose + NADH + H+ | cytosol | 1.17.1.1 | sniv:SFSGTM_29490 or nel:NELON_04145 | -
CDP-4-dehydro-3,6-dideoxy-D-glucose:NADP+ 3-oxydoreductase | H2O + NADP + CDP-4-dehydro-3,6-dideoxy-D-glucose <-> NADPH + H+ + CDP-4-dehydro-6-deoxy-D-glucose | cytosol | 1.17.1.1 | sniv:SFSGTM_29490 or nel:NELON_04145 | -